Ubiquinone and other terpenoid-quinone biosynthesis in an organism or community that the file does not name
Subsystem of Aquificota (hariszaf/metabolic_toy_model), a genome-scale metabolic model of an organism or community that the file does not name. It holds 5 reactions and 6 genes.
The model file names no subsystems; reactions are grouped by the subsystem or pathway that their identifiers have in BiGG, VMH, KEGG or MetaCyc, so a group may be only a fragment of its pathway.

1. rxn03397_c0, EC 2.1.1.201
   S-Adenosyl-L-methionine + 2-Octaprenyl-6-methoxy-1,4-benzoquinone → S-Adenosyl-homocysteine + H+ + 2-Octaprenyl-3-methyl-6-methoxy-1,4-benzoquinone  (cytosol)
   Genes: AAC06632

2. L-Tyrosine:2-oxoglutarate aminotransferase, EC 2.6.1.1, 2.6.1.5, 2.6.1.57
   2-Oxoglutarate + L-Tyrosine ⇌ L-Glutamate + p-hydroxyphenylpyruvate  (cytosol)
   Genes: (AAC07813 and AAC07813) or AAC07746 or AAC07746 or AAC07746

3. chorismate hydro-lyase (3-[(1-carboxyvinyl)oxy]benzoate-forming), EC 4.2.1.151
   Chorismate ⇌ H2O + 3-[(1-Carboxyethenyl)oxy]benzoic acid  (cytosol)
   Genes: AAC07130

4. S-adenosyl-L-methionine:3-[(1-carboxyvinyl)-oxy]benzoate adenosyltransferase (bicarbonate-hydrolysing, 6-amino-6-deoxyfutalosine-forming), EC 2.5.1.120
   H2O + S-Adenosyl-L-methionine + 3-[(1-Carboxyethenyl)oxy]benzoic acid ⇌ L-Methionine + H+ + H2CO3 + 3-{3-[(2R,3S,4R,5R)-5-(6-amino-9H-purin-9-yl)-3,4-dihydroxytetrahydrofuran-2-yl]propanoyl}benzoate  (cytosol)
   Genes: AAC06853

5. dehypoxanthine futalosine:S-adenosyl-L-methionine oxidoreductase (cyclizing), EC 1.21.98.1, 1.21.99.2
   S-Adenosyl-L-methionine + Dehypoxanthine futalosine ⇌ L-Methionine + H+ + 5'-Deoxyadenosine + Cyclic de-hypoxanthine futalosine  (cytosol)
   Genes: AAC06943